One subsystem of 228574.0 (lanl/friendlyNets), a genome-scale metabolic model of Paenibacillus lactis: 4 reactions and 4 genes.
The model file names no subsystems; reactions are grouped by the subsystem or pathway that their identifiers have in BiGG, VMH, KEGG or MetaCyc, so a group may be only a fragment of its pathway.

- Phosphate + Oxaloacetate + H+ ⇌ H2O + CO2 + Phosphoenolpyruvate in the cytosol. phosphate:oxaloacetate carboxy-lyase (adding phosphate;phosphoenolpyruvate-forming) (EC 4.1.1.31), encoded by ppc.
- H2O + NAD + L-Lactaldehyde ⇌ L-Lactate + NADH + 2 H+ in the cytosol. (S)-lactaldehyde:NAD+ oxidoreductase (EC 1.2.1.-, 1.2.1.21, 1.2.1.22), encoded by WP_007128511.1.
- NADP + L-Malate → NADPH + CO2 + Pyruvate in the cytosol. (S)-Malate:NADP+ oxidoreductase(oxaloacetate-decarboxylating) (EC 1.1.1.40), encoded by SJW72_RS25435.
- Acetyl-CoA + Formate → CoA + Pyruvate in the cytosol. Acetyl-CoA:formate C-acetyltransferase (EC 2.3.1.54), encoded by pflB.

Subsystem: Pyruvate metabolism